Pathway: Carbon metabolism - Isorropodon fossajaponicum endosymbiont
KEGG pathway ifo01200
Organism: Isorropodon fossajaponicum endosymbiont (Prokaryotes > Bacteria > other Gammaproteobacteria > unclassified Gammaproteobacteria)
Genes are placed on KEGG's reference pathway by orthology. The organism may not use every step.
Class: Pathway map

Carbon metabolism is the most basic aspect of life. This map presents an overall view of central carbon metabolism, where the number of carbons is shown for each compound denoted by a circle, excluding a cofactor (CoA, CoM, THF, or THMPT) that is replaced by an asterisk. The map contains carbon utilization pathways of glycolysis (map00010), pentose phosphate pathway (map00030), and citrate cycle (map00020), and six known carbon fixation pathways (map00710 and map00720) as well as some pathways of methane metabolism (map00680). The six carbon fixation pathways are: (1) reductive pentose phosphate cycle (Calvin cycle) in plants and cyanobacteria that perform oxygenic photosynthesis, (2) reductive citrate cycle in photosynthetic green sulfur bacteria and some chemolithoautotrophs, (3) 3-hydroxypropionate bi-cycle in photosynthetic green nonsulfur bacteria, two variants of 4-hydroxybutyrate pathways in Crenarchaeota called (4) hydroxypropionate-hydroxybutyrate cycle and (5) dicarboxylate-hydroxybutyrate cycle, and (6) reductive acetyl-CoA pathway in methanogenic bacteria.

## Serine biosynthesis, glycerate-3P => serine (module M00020, complete in this genome)
Step 1: 3-Phospho-D-glycerate => 3-Phosphonooxypyruvate. 3-Phospho-D-glycerate + NAD+ <=> 3-Phosphonooxypyruvate + NADH + H+ (R01513, EC 1.1.1.95). Catalysed by D-3-phosphoglycerate dehydrogenase / 2-oxoglutarate reductase: serA (CVFO_0545).
Step 2: 3-Phosphonooxypyruvate => O-Phospho-L-serine. O-Phospho-L-serine + 2-Oxoglutarate <=> 3-Phosphonooxypyruvate + L-Glutamate (R04173, EC 2.6.1.52). Catalysed by phosphoserine aminotransferase: serC (CVFO_0544).
Step 3: O-Phospho-L-serine => L-Serine. O-Phospho-L-serine + H2O <=> L-Serine + Orthophosphate (R00582, EC 3.1.3.3). Catalysed by phosphoserine phosphatase: serB (CVFO_0959).

## Citrate cycle, first carbon oxidation, oxaloacetate => 2-oxoglutarate (module M00010, complete in this genome)
Step 1: Oxaloacetate + Acetyl-CoA <=> Citrate. Citrate + CoA <=> Acetyl-CoA + H2O + Oxaloacetate (R00351, EC 2.3.3.5). Catalysed by 2-methylcitrate synthase: gltA (CVFO_1512).
Step 2: Citrate => Isocitrate. Citrate <=> cis-Aconitate + H2O (R01325, EC 4.2.1.3). Catalysed by aconitate hydratase 2 / 2-methylisocitrate dehydratase: acnB (CVFO_1170). Then: Isocitrate <=> cis-Aconitate + H2O (R01900, EC 4.2.1.3). Catalysed by aconitate hydratase 2 / 2-methylisocitrate dehydratase: acnB. Alternatively: Citrate <=> Isocitrate (R01324, EC 4.2.1.3). Catalysed by aconitate hydratase 2 / 2-methylisocitrate dehydratase: acnB.
Step 3: Isocitrate => 2-Oxoglutarate. Isocitrate + NADP+ <=> Oxalosuccinate + NADPH + H+ (R01899, EC 1.1.1.42). Catalysed by isocitrate dehydrogenase: icd (CVFO_0942). Then: Oxalosuccinate <=> 2-Oxoglutarate + CO2 (R00268, EC 1.1.1.42). Catalysed by isocitrate dehydrogenase: icd. Alternatively: Isocitrate + NADP+ <=> 2-Oxoglutarate + CO2 + NADPH + H+ (R00267, EC 1.1.1.42). Catalysed by isocitrate dehydrogenase: icd.

## Reductive pentose phosphate cycle (Calvin cycle) (module M00165, partly present)
Step 1: CO2 + D-Ribulose 1,5-bisphosphate => 3-Phospho-D-glycerate. D-Ribulose 1,5-bisphosphate + CO2 + H2O <=> 2 3-Phospho-D-glycerate (R00024, EC 4.1.1.39). Catalysed by ribulose-bisphosphate carboxylase large chain: rbcL (CVFO_0823).
Step 2: 3-Phospho-D-glycerate <=> 3-Phospho-D-glyceroyl phosphate. ATP + 3-Phospho-D-glycerate <=> ADP + 3-Phospho-D-glyceroyl phosphate (R01512, EC 2.7.2.3). Catalysed by phosphoglycerate kinase: pgk (CVFO_0367).
Step 3: 3-Phospho-D-glyceroyl phosphate <=> D-Glyceraldehyde 3-phosphate. D-Glyceraldehyde 3-phosphate + Orthophosphate + NAD+ <=> 3-Phospho-D-glyceroyl phosphate + NADH + H+ (R01061, EC 1.2.1.12). Catalysed by glyceraldehyde 3-phosphate dehydrogenase (phosphorylating): gapA (CVFO_0365).
Step 4: D-Glyceraldehyde 3-phosphate <=> Glycerone phosphate. Reaction R01015. No gene is listed for this step.
Step 5: D-Glyceraldehyde 3-phosphate + Glycerone phosphate <=> D-Fructose 1,6-bisphosphate. D-Fructose 1,6-bisphosphate <=> Glycerone phosphate + D-Glyceraldehyde 3-phosphate (R01068, EC 4.1.2.13). Catalysed by fructose-bisphosphate aldolase, class II: fbaA (CVFO_0369).
Step 6: D-Fructose 1,6-bisphosphate => D-Fructose 6-phosphate. Reaction R00762. No gene is listed for this step.
Step 7: D-Fructose 6-phosphate + D-Glyceraldehyde 3-phosphate <=> D-Erythrose 4-phosphate + D-Xylulose 5-phosphate (R01067, EC 2.2.1.1). Catalysed by transketolase: tktA (CVFO_0364).
Step 8: D-Erythrose 4-phosphate + Glycerone phosphate => Sedoheptulose 1,7-bisphosphate. Sedoheptulose 1,7-bisphosphate <=> Glycerone phosphate + D-Erythrose 4-phosphate (R01829, EC 4.1.2.13). Catalysed by fructose-bisphosphate aldolase, class II: fbaA.
Step 9: From the product of step 7: D-Erythrose 4-phosphate + D-Fructose 6-phosphate <=> Sedoheptulose 7-phosphate + D-Glyceraldehyde 3-phosphate. Reaction R08575. No gene is listed for this step.
Step 10: From the product of step 8: Sedoheptulose 1,7-bisphosphate => Sedoheptulose 7-phosphate. Reaction R01845. No gene is listed for this step.
Step 11: Sedoheptulose 7-phosphate + D-Glyceraldehyde 3-phosphate <=> D-Ribose 5-phosphate + D-Xylulose 5-phosphate (R01641, EC 2.2.1.1). Catalysed by transketolase: tktA.
Step 12: D-Ribose 5-phosphate <=> D-Ribulose 5-phosphate (R01056, EC 5.3.1.6). Catalysed by ribose 5-phosphate isomerase A: rpiA (CVFO_1410).
Step 13: From the product of step 11: D-Xylulose 5-phosphate <=> D-Ribulose 5-phosphate. D-Ribulose 5-phosphate <=> D-Xylulose 5-phosphate (R01529, EC 5.1.3.1). Catalysed by ribulose-phosphate 3-epimerase: rpe (CVFO_1504).
Step 14: D-Ribulose 5-phosphate => D-Ribulose 1,5-bisphosphate. ATP + D-Ribulose 5-phosphate <=> ADP + D-Ribulose 1,5-bisphosphate (R01523, EC 2.7.1.19). Catalysed by phosphoribulokinase: prkB (CVFO_0005).

## Glycolysis (Embden-Meyerhof pathway), glucose => pyruvate (module M00001, partly present)
Step 1: alpha-D-Glucose => alpha-D-Glucose 6-phosphate. Reaction R01786 or R02189 or R09085. No gene is listed for this step.
Step 2: alpha-D-Glucose 6-phosphate <=> D-Fructose 6-phosphate (R13199, EC 5.3.1.9). Catalysed by glucose-6-phosphate isomerase: pgi (CVFO_0707).
Step 3: D-Fructose 6-phosphate => D-Fructose 1,6-bisphosphate. ATP + D-Fructose 6-phosphate <=> ADP + D-Fructose 1,6-bisphosphate (R00756, EC 2.7.1.11). Catalysed by ATP-dependent phosphofructokinase / diphosphate-dependent phosphofructokinase: pfkA (CVFO_0399).
Step 4: D-Fructose 1,6-bisphosphate <=> Glycerone phosphate + D-Glyceraldehyde 3-phosphate. Reaction R01068 (fbaA), as in step 5 of module M00165.
Step 5: Glycerone phosphate <=> D-Glyceraldehyde 3-phosphate. Reaction R01015. No gene is listed for this step.
Step 6: D-Glyceraldehyde 3-phosphate <=> 3-Phospho-D-glyceroyl phosphate. Reaction R01061 (gapA), as in step 3 of module M00165.
Step 7: 3-Phospho-D-glyceroyl phosphate <=> 3-Phospho-D-glycerate. Reaction R01512 (pgk), as in step 2 of module M00165.
Step 8: 3-Phospho-D-glycerate <=> 2-Phospho-D-glycerate. 2-Phospho-D-glycerate <=> 3-Phospho-D-glycerate (R01518, EC 5.4.2.12). Catalysed by 2,3-bisphosphoglycerate-independent phosphoglycerate mutase: gpmI (CVFO_1505).
Step 9: 2-Phospho-D-glycerate <=> Phosphoenolpyruvate. 2-Phospho-D-glycerate <=> Phosphoenolpyruvate + H2O (R00658, EC 4.2.1.11). Catalysed by enolase 1/2/3: eno (CVFO_1204).
Step 10: Phosphoenolpyruvate => Pyruvate. ATP + Pyruvate <=> ADP + Phosphoenolpyruvate (R00200, EC 2.7.1.40). Catalysed by pyruvate kinase: pyk (CVFO_0368).

## Citrate cycle (TCA cycle, Krebs cycle) (module M00009, partly present)
Step 1: Acetyl-CoA + Oxaloacetate <=> Citrate. Reaction R00351 (gltA), as in step 1 of module M00010.
Step 2: Citrate => Isocitrate. Reaction R01325 (acnB), as in step 2 of module M00010. Then: Reaction R01900 (acnB), as in step 2 of module M00010. Alternatively: Reaction R01324 (acnB), as in step 2 of module M00010.
Step 3: Isocitrate => 2-Oxoglutarate. Reaction R01899 (icd), as in step 3 of module M00010. Then: Reaction R00268 (icd), as in step 3 of module M00010. Alternatively: Reaction R00267 (icd), as in step 3 of module M00010.
Step 4: 2-Oxoglutarate + Enzyme N6-(lipoyl)lysine => [Dihydrolipoyllysine-residue succinyltransferase] S-succinyldihydrolipoyllysine. Reaction R00621 then R03316 or R01700. No gene is listed for this step.
Step 5: [Dihydrolipoyllysine-residue succinyltransferase] S-succinyldihydrolipoyllysine => Succinyl-CoA + Enzyme N6-(dihydrolipoyl)lysine. Reaction R02570. No gene is listed for this step.
Step 6: Enzyme N6-(dihydrolipoyl)lysine => Enzyme N6-(lipoyl)lysine. Enzyme N6-(dihydrolipoyl)lysine + NAD+ <=> Enzyme N6-(lipoyl)lysine + NADH + H+ (R07618, EC 1.8.1.4). Catalysed by dihydrolipoyl dehydrogenase: pdhD (CVFO_0323).
Step 7: Succinyl-CoA <=> Succinate. ATP + Succinate + CoA <=> ADP + Orthophosphate + Succinyl-CoA (R00405, EC 6.2.1.5). Catalysed by succinyl-CoA synthetase alpha subunit: sucD (CVFO_0424); succinyl-CoA synthetase beta subunit: sucC (CVFO_0423).
Step 8: Succinate <=> Fumarate. Quinone + Succinate <=> Hydroquinone + Fumarate (R02164, EC 1.3.5.1). Catalysed by succinate dehydrogenase cytochrome b subunit: sdhC (CVFO_0626).
Step 9: Fumarate <=> (S)-Malate. (S)-Malate <=> Fumarate + H2O (R01082, EC 4.2.1.2). Catalysed by fumarate hydratase, class I: fumA (CVFO_0147).
Step 10: (S)-Malate => Oxaloacetate. Reaction R00342 or R00361. No gene is listed for this step.

## Glycine cleavage system (module M00621, partly present)
Step 1: Glycine + Lipoylprotein => [Protein]-S8-aminomethyldihydrolipoyllysine + CO2. Reaction R03425. No gene is listed for this step.
Step 2: [Protein]-S8-aminomethyldihydrolipoyllysine + Tetrahydrofolate <=> Dihydrolipoylprotein + 5,10-Methylenetetrahydrofolate + Ammonia (R04125, EC 2.1.2.10). Catalysed by glycine cleavage system T protein (aminomethyltransferase): gcvT (CVFO_1536).
Step 3: Dihydrolipoylprotein => Lipoylprotein. Dihydrolipoylprotein + NAD+ <=> Lipoylprotein + NADH + H+ (R03815, EC 1.8.1.4). Catalysed by dihydrolipoyl dehydrogenase: pdhD.
Step 4: From the substrate of step 2: Glycine + Tetrahydrofolate => Ammonia + 5,10-Methylenetetrahydrofolate. Glycine + Tetrahydrofolate + NAD+ <=> 5,10-Methylenetetrahydrofolate + Ammonia + CO2 + NADH + H+ (R01221, EC 1.4.1.27). Catalysed by dihydrolipoyl dehydrogenase: pdhD; glycine cleavage system T protein (aminomethyltransferase): gcvT; glycine cleavage system H protein: gcvH (CVFO_1535).

## Further reactions
* Acetyl-CoA => Malonyl-CoA. ATP + Acetyl-CoA + HCO3- <=> ADP + Orthophosphate + Malonyl-CoA (R00742, EC 6.4.1.2). Catalysed by acetyl-CoA carboxylase, biotin carboxylase subunit: accC (CVFO_0276); acetyl-CoA carboxylase carboxyl transferase subunit alpha: accA (CVFO_1277); acetyl-CoA carboxylase carboxyl transferase subunit beta: accD (CVFO_1297); acetyl-CoA carboxylase biotin carboxyl carrier protein: accB (CVFO_0275).
* (S)-3-Hydroxybutanoyl-CoA <=> Acetoacetyl-CoA. (S)-3-Hydroxybutanoyl-CoA + NAD+ <=> Acetoacetyl-CoA + NADH + H+ (R01975, EC 1.1.1.35). Catalysed by 3-hydroxyacyl-CoA dehydrogenase: fadN (CVFO_0838).
* D-Ribulose 1,5-bisphosphate => 2-Phosphoglycolate + 3-Phospho-D-glycerate. D-Ribulose 1,5-bisphosphate + Oxygen <=> 3-Phospho-D-glycerate + 2-Phosphoglycolate (R03140, EC 4.1.1.39). Catalysed by ribulose-bisphosphate carboxylase large chain: rbcL.
* Glyoxylate + L-Glutamate => 2-Oxoglutarate + Glycine. Glycine + 2-Oxoglutarate <=> Glyoxylate + L-Glutamate (R00372, EC 2.6.1.44). Catalysed by alanine-glyoxylate transaminase / serine-glyoxylate transaminase / serine-pyruvate transaminase: CVFO_1454.
* Glyoxylate => Glycine. L-Alanine + Glyoxylate <=> Pyruvate + Glycine (R00369, EC 2.6.1.44). Catalysed by alanine-glyoxylate transaminase / serine-glyoxylate transaminase / serine-pyruvate transaminase: CVFO_1454.
* Glycine => L-Serine. 5,10-Methylenetetrahydrofolate + Glycine + H2O <=> Tetrahydrofolate + L-Serine (R00945, EC 2.1.2.1). Catalysed by glycine hydroxymethyltransferase: glyA (CVFO_0488).
* L-Serine + Glyoxylate <=> Hydroxypyruvate + Glycine (R00588, EC 2.6.1.45). Catalysed by alanine-glyoxylate transaminase / serine-glyoxylate transaminase / serine-pyruvate transaminase: CVFO_1454.
* Acetate => Acetyl-CoA. ATP + Acetate + CoA <=> AMP + Diphosphate + Acetyl-CoA (R00235, EC 6.2.1.1). Catalysed by acetyl-CoA synthetase: acs (CVFO_0874).
* 10-Formyltetrahydrofolate => 5,10-Methenyltetrahydrofolate. 5,10-Methenyltetrahydrofolate + H2O <=> 10-Formyltetrahydrofolate + H+ (R01655, EC 3.5.4.9). Catalysed by methylenetetrahydrofolate dehydrogenase (NADP+) / methenyltetrahydrofolate cyclohydrolase: folD (CVFO_1558).
* 5,10-Methenyltetrahydrofolate => 5,10-Methylenetetrahydrofolate. 5,10-Methylenetetrahydrofolate + NADP+ <=> 5,10-Methenyltetrahydrofolate + NADPH (R01220, EC 1.5.1.5). Catalysed by methylenetetrahydrofolate dehydrogenase (NADP+) / methenyltetrahydrofolate cyclohydrolase: folD.
* 5,10-Methylenetetrahydrofolate => 5-Methyltetrahydrofolate. 5-Methyltetrahydrofolate + NAD+ <=> 5,10-Methylenetetrahydrofolate + NADH + H+ (R07168, EC 1.5.1.54). Catalysed by methylenetetrahydrofolate reductase (NADH): metF (CVFO_0532).
* (S)-Malate <=> Pyruvate + CO2. (S)-Malate + NADP+ <=> Pyruvate + CO2 + NADPH + H+ (R00216, EC 1.1.1.40). Catalysed by malate dehydrogenase (oxaloacetate-decarboxylating)(NADP+): maeA (CVFO_0117).
* L-Serine => O-Acetyl-L-serine. L-Serine + Acetyl-CoA <=> O-Acetyl-L-serine + CoA (R00586, EC 2.3.1.30). Catalysed by serine O-acetyltransferase: cysE (CVFO_0302).
* D-Ribose 5-phosphate <=> 5-Phospho-alpha-D-ribose 1-diphosphate. ATP + D-Ribose 5-phosphate <=> AMP + 5-Phospho-alpha-D-ribose 1-diphosphate (R01049, EC 2.7.6.1). Catalysed by ribose-phosphate pyrophosphokinase: pRPS (CVFO_1250).
* (Z)-But-2-ene-1,2,3-tricarboxylate <=> (2S,3R)-3-Hydroxybutane-1,2,3-tricarboxylate. (2S,3R)-3-Hydroxybutane-1,2,3-tricarboxylate <=> (Z)-But-2-ene-1,2,3-tricarboxylate + H2O (R04425, EC 4.2.1.99). Catalysed by aconitate hydratase 2 / 2-methylisocitrate dehydratase: acnB.
* Pyruvate => Acetyl-CoA. Pyruvate + CoA + NAD+ <=> Acetyl-CoA + CO2 + NADH + H+ (R00209, EC 1.2.1.104). Catalysed by pyruvate dehydrogenase E1 component: aceE (CVFO_0453); dihydrolipoyl dehydrogenase: pdhD; pyruvate dehydrogenase E2 component (dihydrolipoyllysine-residue acetyltransferase): pdhC (CVFO_0324).
* 2-Oxoglutarate => Succinyl-CoA. 2-Oxoglutarate + CoA + NAD+ <=> Succinyl-CoA + CO2 + NADH + H+ (R08549, EC 1.2.1.105). Catalysed by dihydrolipoyl dehydrogenase: pdhD.
* alpha-D-Glucose 6-phosphate <=> beta-D-Fructose 6-phosphate (R02740, EC 5.3.1.9). Catalysed by glucose-6-phosphate isomerase: pgi.
* L-Serine => Ammonia + Pyruvate. L-Serine <=> Pyruvate + Ammonia (R00220, EC 4.3.1.19). Catalysed by threonine dehydratase: ilvA (CVFO_0943).

## Modules complete in this genome
* Serine biosynthesis, glycerate-3P => serine (M00020)
* Citrate cycle, first carbon oxidation, oxaloacetate => 2-oxoglutarate (M00010)
* PRPP biosynthesis, ribose-5P => PRPP (M00005)
* Pyruvate oxidation, pyruvate => acetyl-CoA (M00307)
